AGORA2 Escherichia coli CUMT8: Starch and sucrose metabolism
Organism: Escherichia coli CUMT8
27 reactions and 34 genes.

- cellobiose + H2O → 2 D-glucose in the cytosol. 1,4-beta-D-Glucan glucohydrolase (EC 3.2.1.21), encoded by WP_000871517.1.
- H2O + alpha-Methyl-D-glucoside ⇌ D-glucose + methanol in the cytosol. beta-glucosidase (methyl-alpha-D-glucoside) (EC 3.2.1.21), encoded by WP_000871517.1.
- H2O + beta-Methylglucoside ⇌ D-glucose + methanol in the cytosol. beta-glucosidase (EC 3.2.1.21), encoded by WP_000871517.1.
- Maltose + phosphate ⇌ beta D-Glucose 1-phosphate + D-glucose in the cytosol. Maltose phosphorylase (EC 2.4.1.8), encoded by ECMT8_RS03455 and ECMT8_RS03455.
- phosphate + Trehalose ⇌ beta D-Glucose 1-phosphate + D-glucose in the cytosol. alpha,alpha-Trehalose:orthophosphate beta-D-glucosyltransferase (EC 2.4.1.64), encoded by ECMT8_RS03455 and ECMT8_RS03455.
- 2 Sucrose ⇌ 1F-beta-D-Fructosylsucrose + D-glucose in the cytosol. Sucrose:sucrose 1F-beta-D-fructosyltransferase, encoded by WP_001297200.1 or ECMT8_RS01655.
- ATP + cellobiose → 6-Phospho-beta-D-glucosyl-(1,4)-D-glucose + ADP + H+ in the cytosol. beta-glucoside kinase, cellobiose kinase, encoded by WP_001116556.1 or ECMT8_RS02515.
- ADP alpha-D-glucoside(2-) → ADP + Glycogen + H+ in the cytosol. glycogen synthase (ADPGlc) (EC 2.4.1.21), encoded by ECMT8_RS14455.
- Glycogen + phosphate → D-Glucose 1-phosphate in the cytosol. glycogen phosphorylase, encoded by (WP_000081909.1 or ECMT8_RS14520) or (WP_000993449.1 or ECMT8_RS14460).
- 3-Phospho-D-glyceroyl phosphate + D-Glucose 1-phosphate → 3-Phospho-D-glycerate + Alpha-D-Glucose 1,6-bisphosphate in the cytosol. 3 phospho D glyceroyl phosphate alpha D glucose 1 phosphate 6 phosphotransferase, encoded by ECMT8_RS21980.
- 2 D-Glucose 1-phosphate + H+ → Alpha-D-Glucose 1,6-bisphosphate + D-glucose in the cytosol. D Glucose 1 phosphate D glucose 1 phosphate 6 phosphotransferase irreversible, encoded by WP_001296796.1.
- maltopentaose + phosphate ⇌ D-Glucose 1-phosphate + Maltotetraose in the cytosol. Maltodextrin phosphorylase (maltopentaose) (EC 2.4.1.1), encoded by WP_000081909.1 or ECMT8_RS14520.
- Maltohexaose + phosphate ⇌ D-Glucose 1-phosphate + maltopentaose in the cytosol. Maltodextrin phosphorylase (maltohexaose) (EC 2.4.1.1), encoded by ECMT8_RS14520 or WP_000081909.1.
- maltoheptaose + phosphate ⇌ D-Glucose 1-phosphate + Maltohexaose in the cytosol. Maltodextrin phosphorylase (maltoheptaose) (EC 2.4.1.1), encoded by ECMT8_RS14520 or WP_000081909.1.
- Maltose + Maltohexaose → D-glucose + maltoheptaose in the cytosol. Amylomaltase (maltohexaose) (EC 2.4.1.25), encoded by ECMT8_RS14525.
- Maltose + maltopentaose → D-glucose + Maltohexaose in the cytosol. Amylomaltase (maltopentaose) (EC 2.4.1.25), encoded by ECMT8_RS14525.
- Maltose + Maltotetraose → D-glucose + maltopentaose in the cytosol. Amylomaltase (maltotetraose) (EC 2.4.1.25), encoded by ECMT8_RS14525.
- H2O + Maltose 6-phosphate → D-Glucose 6-phosphate + D-glucose in the cytosol. maltose-6-phosphate hydrolase (EC 3.2.1.122), no gene assigned.
- D-Glucose 6-phosphate + UDPglucose → H+ + alpha,alpha-Trehalose 6-phosphate + UDP in the cytosol. alpha,alpha-trehalose-phosphate synthase (UDP-forming) (EC 2.4.1.15), encoded by ECMT8_RS10515.
- H2O + alpha,alpha-Trehalose 6-phosphate → D-Glucose 6-phosphate + D-glucose in the cytosol. trehalose-6-phosphate hydrolase (EC 3.2.1.93), encoded by ECMT8_RS05620.
- H2O + alpha,alpha-Trehalose 6-phosphate → phosphate + Trehalose in the cytosol. trehalose-phosphatase (EC 3.1.3.12), encoded by ECMT8_RS10510 or WP_001295645.1.
- Trehalose ⇌ Maltose in the cytosol. maltose trehalose isomerase (EC 5.4.99.16), encoded by WP_000064246.1 or ECMT8_RS19555.
- Maltose + maltotriose → D-glucose + Maltotetraose in the cytosol. Amylomaltase (maltotriose) (EC 2.4.1.25), encoded by ECMT8_RS14525.
- H2O + Maltose → 2 D-glucose in the cytosol. Alpha-Glucosidase (EC 3.2.1.20), encoded by (WP_000695482.1 or WP_000380839.1) or ECMT8_RS16195 or (ECMT8_RS00235 or WP_000648962.1).
- Acetyl-CoA + Maltose ⇌ Acetyl-maltose + CoA in the cytosol. maltose O-acetyltransferase (EC 2.3.1.79), encoded by ECMT8_RS16495 or WP_000102564.1.
- H2O + Trehalose → 2 D-glucose in the cytosol. Alpha, Alpha-Trehalase (EC 3.2.1.28), encoded by (ECMT8_RS02865 or WP_000841718.1 or WP_000934218.1) or ECMT8_RS14015 or (WP_000945924.1 or ECMT8_RS11905).
- H2O + UDPglucose → D-Glucose 1-phosphate + 2 H+ + UMP in the cytosol. UDPglucose Pyrophosphohydrolase (EC 3.6.1.45, 3.6.1.8, 3.6.1.9), encoded by ECMT8_RS16605.

Genes: ECMT8_RS14525, WP_000871517.1, WP_001116556.1, ECMT8_RS02515, ECMT8_RS21980, WP_001296796.1, WP_000081909.1, ECMT8_RS14520, WP_000993449.1, ECMT8_RS14460, ECMT8_RS14455, WP_000695482.1, WP_000380839.1, ECMT8_RS16195, ECMT8_RS00235, WP_000648962.1, ECMT8_RS16495, WP_000102564.1, ECMT8_RS03455, WP_000064246.1, ECMT8_RS19555, WP_001297200.1, ECMT8_RS01655, ECMT8_RS05620, ECMT8_RS10510, WP_001295645.1, ECMT8_RS10515, ECMT8_RS02865, WP_000841718.1, WP_000934218.1, ECMT8_RS14015, WP_000945924.1, ECMT8_RS11905, ECMT8_RS16605